One subsystem of SRR9222279.asm1 (Gibbons-Lab/2021_microbiome_course_data), a genome-scale metabolic model of an organism or community that the file does not name: 88 reactions and 63 genes.
The model file names no subsystems; reactions are grouped by the subsystem or pathway that their identifiers have in BiGG, VMH, KEGG or MetaCyc, so a group may be only a fragment of its pathway.

1. 1,3-propanediol dehydrogenase
   3-Hydroxypropanal + H+ + NADPH <-> 1,3-Propanediol + NADP+  (cytosol)

2. Alpha-amylase
   1,4-alpha-D-glucan -> Maltohexaose  (cytosol)
   Genes: k141_10_26

3. Amylomaltase (maltohexaose), EC 2.4.1.25
   Maltose + Maltohexaose -> D-Glucose + Maltoheptaose  (cytosol)
   Genes: k141_28_215

4. Maltodextrin glucosidase (maltoheptaose), EC 3.2.1.20
   H2O + Maltoheptaose -> D-Glucose + Maltohexaose  (cytosol)
   Genes: k141_17_112

5. Maltodextrin glucosidase (maltohexaose), EC 3.2.1.20
   H2O + Maltohexaose -> D-Glucose + Maltopentaose  (cytosol)
   Genes: k141_17_112

6. Amylomaltase (maltopentaose), EC 2.4.1.25
   Maltose + Maltopentaose -> D-Glucose + Maltohexaose  (cytosol)
   Genes: k141_28_215

7. Maltodextrin phosphorylase (maltohexaose), EC 2.4.1.1
   Maltohexaose + Phosphate <-> D-Glucose 1-phosphate + Maltopentaose  (cytosol)
   Genes: k141_30_83

8. Maltodextrin phosphorylase (maltopentaose), EC 2.4.1.1
   Maltopentaose + Phosphate <-> D-Glucose 1-phosphate + Maltotetraose  (cytosol)
   Genes: k141_30_83

9. Maltodextrin phosphorylase (maltoheptaose), EC 2.4.1.1
   Maltoheptaose + Phosphate <-> D-Glucose 1-phosphate + Maltohexaose  (cytosol)
   Genes: k141_30_83

10. Phosphoglucomutase, EC 5.4.2.2, 5.4.2.5, 5.4.2.8
   D-Glucose 1-phosphate <-> D-Glucose 6-phosphate  (cytosol)
   Genes: k141_28_62 or k141_29_8 or k141_33_74

11. Amylomaltase (maltotetraose), EC 2.4.1.25
   Maltose + Maltotetraose -> D-Glucose + Maltopentaose  (cytosol)
   Genes: k141_28_215

12. Maltodextrin glucosidase (maltopentaose), EC 3.2.1.20, 3.2.1.74
   H2O + Maltopentaose -> D-Glucose + Maltotetraose  (cytosol)
   Genes: k141_17_112

13. Maltodextrin glucosidase (maltotetraose)
   H2O + Maltotetraose -> D-Glucose + Maltotriose  (cytosol)
   Genes: k141_17_112

14. Amylomaltase (maltotriose), EC 2.4.1.25
   Maltose + Maltotriose -> D-Glucose + Maltotetraose  (cytosol)
   Genes: k141_28_215

15. Maltodextrin glucosidase (maltotriose), EC 3.2.1.20
   H2O + Maltotriose -> D-Glucose + Maltose  (cytosol)
   Genes: k141_17_112

16. Maltose trehalose isomerase, EC 5.4.99.16
   Trehalose <-> Maltose  (cytosol)
   Genes: k141_17_112

17. Arbutin 6-phosphate glucohydrolase, EC 3.2.1.86
   Arbutin 6-phosphate + H2O -> D-Glucose 6-phosphate + Hydroquinone  (cytosol)
   Genes: k141_10_145 or k141_23_19

18. Alcohol dehydrogenase (methanol), EC 1.1.1.244
   Methanol + NAD+ <-> Formaldehyde + H+ + NADH  (cytosol)
   Genes: k141_28_112 or k141_28_162 or (k141_28_112 and k141_28_162)

19. Alcohol dehydrogenase (butanol), EC 1.1.1.-
   Butanol + NAD+ <-> Butanal + H+ + NADH  (cytosol)
   Genes: k141_38_81

20. Aldehyde dehydrogenase (butanal, NAD)
   Butanal + H2O + NAD+ -> Butyrate (n-C4:0) + 2 H+ + NADH  (cytosol)

21. Aldehyde dehydrogenase (phenylacetaldehyde, NAD), EC 1.2.1.39, 1.2.1.5
   H2O + NAD+ + Phenylacetaldehyde <-> 2 H+ + NADH + Phenylacetic acid  (cytosol)
   Genes: k141_33_88

22. N-acetyl-D-mannosamine kinase, EC 2.7.1.60
   N-Acetyl-D-mannosamine + ATP -> N-Acetyl-D-mannosamine 6-phosphate + ADP + H+  (cytosol)
   Genes: k141_33_110

23. N-acetylmannosamine 6-phosphate epimerase, EC 5.1.3.9
   N-Acetyl-D-mannosamine 6-phosphate <-> N-Acetyl-D-glucosamine 6-phosphate  (cytosol)

24. N-acetylglucosamine-6-phosphate deacetylase, EC 3.5.1.25
   N-Acetyl-D-glucosamine 6-phosphate + H2O -> Acetate + D-Glucosamine 6-phosphate  (cytosol)
   Genes: k141_29_132

25. Glucosamine-6-phosphate deaminase, EC 3.5.99.6
   D-Glucosamine 6-phosphate + H2O -> D-Fructose 6-phosphate + Ammonium  (cytosol)
   Genes: k141_29_169

26. D-fructose 6-phosphate phosphatase
   D-Fructose 6-phosphate + H2O -> D-Fructose + Phosphate  (cytosol)
   Genes: k141_23_24 or k141_30_60 or k141_34_9

27. Hexokinase (D-fructose:ATP), EC 2.7.1.1, 2.7.1.4
   ATP + D-Fructose -> ADP + D-Fructose 6-phosphate + H+  (cytosol)
   Genes: k141_10_16 or k141_10_254 or k141_33_110

28. Mannitol-1-phosphate 5-dehydrogenase, EC 1.1.1.17
   D-Mannitol 1-phosphate + NAD+ <-> D-Fructose 6-phosphate + H+ + NADH  (cytosol)

29. Mannose-6-phosphate isomerase, EC 5.3.1.8
   D-Mannose 6-phosphate <-> D-Fructose 6-phosphate  (cytosol)
   Genes: k141_10_253 or k141_17_67

30. Sorbitol-6-phosphate dehydrogenase, EC 1.1.1.140
   NAD+ + D-Sorbitol 6-phosphate <-> D-Fructose 6-phosphate + H+ + NADH  (cytosol)
   Genes: k141_28_136

31. L-ascorbate 6-phosphate lactonase, EC 3.1.1.-
   L-ascorbate-6-phosphate + H2O -> 3-keto-L-gulonate-6-phosphate + H+  (cytosol)

32. 3-keto-L-gulonate 6-phosphate decarboxylase, EC 4.1.1.85
   3-keto-L-gulonate-6-phosphate + H+ -> CO2 + L-Xylulose 5-phosphate  (cytosol)

33. L-xylulose 5-phosphate 3-epimerase, EC 5.-.-.-, 5.1.3.22
   L-Xylulose 5-phosphate -> L-Ribulose 5-phosphate  (cytosol)

34. L-ribulose-phosphate 4-epimerase, EC 5.1.3.4
   L-Ribulose 5-phosphate <-> D-Xylulose 5-phosphate  (cytosol)
   Genes: k141_10_310

35. 6-phospho-beta-glucosidase
   6-Phospho-beta-D-glucosyl-(1,4)-D-glucose + H2O -> D-Glucose 6-phosphate + D-Glucose  (cytosol)
   Genes: k141_10_145 or k141_23_19

36. Diacetylchitobiose-6-phosphate hydrolase
   Diacetylchitobiose-6-phosphate + H2O -> N-Acetyl-D-glucosamine 6-phosphate + N-Acetyl-D-glucosamine  (cytosol)

37. Deoxyribokinase, EC 2.7.1.15
   ATP + Deoxyribose -> 2-Deoxy-D-ribose 5-phosphate + ADP + H+  (cytosol)

38. Deoxyribose-phosphate aldolase, EC 4.1.2.4
   2-Deoxy-D-ribose 5-phosphate -> Acetaldehyde + Glyceraldehyde 3-phosphate  (cytosol)
   Genes: k141_28_73

39. Aldehyde dehydrogenase (acetaldehyde, NAD), EC 1.2.1.3, 1.2.1.5
   Acetaldehyde + H2O + NAD+ -> Acetate + 2 H+ + NADH  (cytosol)
   Genes: k141_33_88

40. Aldehyde dehydrogenase (acetaldehyde, NADP), EC 1.2.1.-, 1.2.1.4, 1.2.1.5
   Acetaldehyde + H2O + NADP+ -> Acetate + 2 H+ + NADPH  (cytosol)
   Genes: k141_33_33 or k141_33_88

41. Glyceraldehyde-3-phosphate phosphatase
   Glyceraldehyde 3-phosphate + H2O -> D-Glyceraldehyde + Phosphate  (cytosol)
   Genes: k141_29_8

42. Alcohol dehydrogenase (glycerol), EC 1.1.1.21, 1.1.1.72
   D-Glyceraldehyde + H+ + NADH <-> Glycerol + NAD+  (cytosol)
   Genes: k141_28_112 or k141_28_162 or k141_33_88 or k141_38_81

43. Glycerol dehydrogenase, EC 1.1.1.6
   Glycerol + NAD+ -> Dihydroxyacetone + H+ + NADH  (cytosol)
   Genes: k141_17_120

44. Dihydroxyacetone phosphotransferase, EC 2.7.1.121
   Dihydroxyacetone + Phosphoenolpyruvate -> Dihydroxyacetone phosphate + Pyruvate  (cytosol)
   Genes: (k141_17_123 and k141_17_124) or (k141_17_123 and k141_17_124 and k141_33_89) or (k141_17_122 and k141_17_123 and k141_17_124 and k141_33_89 and k141_33_90)

45. Glycerol-3-phosphate dehydrogenase (NADP), EC 1.1.1.94
   Glycerol 3-phosphate + NADP+ <-> Dihydroxyacetone phosphate + H+ + NADPH  (cytosol)
   Genes: k141_38_29

46. Tagatose-bisphosphate aldolase, EC 4.1.2.40
   D-Tagatose 1,6-biphosphate <-> Dihydroxyacetone phosphate + Glyceraldehyde 3-phosphate  (cytosol)
   Genes: k141_38_87

47. Methylisocitrate lyase, EC 4.1.3.30
   Methylisocitrate <-> Pyruvate + Succinate  (cytosol)

48. Phosphopentomutase 2 (deoxyribose), EC 5.4.2.7
   2-Deoxy-D-ribose 1-phosphate <-> 2-Deoxy-D-ribose 5-phosphate  (cytosol)
   Genes: k141_23_47

49. D-fructose 1-phosphate phosphatase
   D-Fructose 1-phosphate + H2O -> D-Fructose + Phosphate  (cytosol)
   Genes: k141_23_24 or k141_34_9

50. Beta-fructofuranosidase, EC 3.2.1.26
   H2O + Sucrose 6-phosphate -> D-Fructose + D-Glucose 6-phosphate  (cytosol)
   Genes: k141_10_256 or k141_17_11

51. Fructose-1-phosphate kinase, EC 2.7.1.56
   ATP + D-Fructose 1-phosphate -> ADP + D-Fructose 1,6-bisphosphate + H+  (cytosol)
   Genes: k141_29_25

52. Glycerol-3-phosphatase, EC 3.1.3.2, 3.1.3.21
   Glycerol 3-phosphate + H2O -> Glycerol + Phosphate  (cytosol)
   Genes: k141_23_24 or k141_33_60

53. Galactitol-1-phosphate dehydrogenase, EC 1.1.1.251
   Galactitol 1-phosphate + NAD+ <-> H+ + NADH + D-Tagatose 6-phosphate  (cytosol)
   Genes: k141_28_154

54. Phosphofructokinase, EC 2.7.1.11, 2.7.1.144, 2.7.1.56
   ATP + D-Tagatose 6-phosphate -> ADP + H+ + D-Tagatose 1,6-biphosphate  (cytosol)
   Genes: k141_29_25 or k141_33_3

55. 3-hydroxyadipyl-CoA dehydrogenase (NAD+), EC 1.1.1.157, 1.1.1.35
   (3S)-3-Hydroxyadipyl-CoA + NAD+ <-> H+ + NADH + 3-Oxoadipyl-CoA  (cytosol)

56. Hydroxypyruvate isomerase, EC 5.3.1.22
   Hydroxypyruvate <-> 2-Hydroxy-3-oxopropanoate  (cytosol)

57. Hydroxypyruvate reductase (NADH), EC 1.1.1.26, 1.1.1.29, 1.1.1.81
   H+ + Hydroxypyruvate + NADH -> (R)-Glycerate + NAD+  (cytosol)
   Genes: k141_10_13 or k141_28_24

58. Hydroxypyruvate reductase (NADPH), EC 1.1.1.79, 1.1.1.81
   H+ + Hydroxypyruvate + NADPH -> (R)-Glycerate + NADP+  (cytosol)
   Genes: k141_10_13

59. B-galactosidase, EC 3.2.1.108, 3.2.1.23
   H2O + Lactose -> D-Galactose + D-Glucose  (cytosol)
   Genes: k141_17_104

60. Galactokinase, EC 2.7.1.6
   ATP + D-Galactose <-> ADP + Alpha-D-Galactose 1-phosphate + H+  (cytosol)
   Genes: k141_17_109 or k141_29_182

61. Lactaldehyde dehydrogenase, EC 1.2.1.22
   H2O + L-Lactaldehyde + NAD+ -> 2 H+ + L-Lactate + NADH  (cytosol)
   Genes: k141_33_88

62. Lacaldehyde reductase (S-propane-1,2-diol forming), EC 1.1.1.77
   H+ + L-Lactaldehyde + NADH <-> (S)-Propane-1,2-diol + NAD+  (cytosol)
   Genes: k141_28_112 or k141_28_162 or (k141_28_112 and k141_28_162)

63. Malate decarboxylating oxidoreductase (decarboxylating), EC 1.1.1.83
   D-Malate + NAD+ -> CO2 + NADH + Pyruvate  (cytosol)
   Genes: k141_33_7

64. 3-Methylbutanoyl-CoA:(acceptor) 2,3-oxidoreductase, EC 1.3.8.4, 1.3.8.7, 1.3.99.10
   FAD + Isovaleryl-CoA <-> 3-Methylbut-2-enoyl-CoA + FADH2  (cytosol)

65. 2-Oxobutanoate formate lyase, EC 2.3.1.54
   2-Oxobutanoate + CoA -> Formate + Propanoyl-CoA  (cytosol)
   Genes: k141_10_151 or k141_10_172 or (k141_10_151 and k141_10_172)

66. 2-methylcitrate synthase, EC 2.3.3.5
   H2O + Oxaloacetate + Propanoyl-CoA -> 2-Methylcitrate + CoA + H+  (cytosol)
   Genes: k141_33_92

67. 2-methylcitrate dehydratase, EC 4.2.1.79
   2-Methylcitrate -> Cis-2-Methylaconitate + H2O  (cytosol)

68. 2-methylisocitrate dehydratase, EC 4.2.1.99
   Cis-2-Methylaconitate + H2O <-> Methylisocitrate  (cytosol)
   Genes: k141_33_5 or k141_33_93

69. Phosphate acetyltransferase, EC 2.3.1.222, 2.3.1.8
   Phosphate + Propanoyl-CoA -> CoA + Propanoyl phosphate  (cytosol)
   Genes: k141_30_50

70. Propionate kinase, EC 2.7.2.15
   ADP + Propanoyl phosphate <-> ATP + Propionate (n-C3:0)  (cytosol)
   Genes: k141_38_54

71. Phosphoglycolate phosphatase, EC 3.1.3.18
   2-Phosphoglycolate + H2O -> Glycolate + Phosphate  (cytosol)
   Genes: k141_29_8

72. Glycolate oxidase
   Glycolate + Menaquinone 8 -> Glyoxylate + Menaquinol 8  (cytosol)

73. Phosphomannomutase, EC 5.4.2.8
   D-Mannose 1-phosphate <-> D-Mannose 6-phosphate  (cytosol)
   Genes: k141_28_62 or k141_33_67 or k141_33_74

74. Mannose 6-phosphate phosphatase
   H2O + D-Mannose 6-phosphate -> D-Mannose + Phosphate  (cytosol)
   Genes: k141_23_24 or k141_29_8 or k141_30_60 or k141_34_9

75. Hexokinase (D-mannose:ATP), EC 2.7.1.1, 2.7.1.7
   ATP + D-Mannose -> ADP + H+ + D-Mannose 6-phosphate  (cytosol)
   Genes: k141_33_110

76. Propane-1,2-diol:NADP+ 1-oxidoreductase, EC 1.1.1
   H+ + D-Lactaldehyde + NADPH -> (R)-Propane-1,2-diol + NADP+  (cytosol)
   Genes: k141_17_102 or k141_29_69

77. Phosphopentomutase, EC 5.4.2.2, 5.4.2.7
   Alpha-D-Ribose 1-phosphate <-> Alpha-D-Ribose 5-phosphate  (cytosol)
   Genes: k141_23_47 or k141_28_62 or k141_33_74

78. Ribose 5-phosphate phosphatase
   H2O + Alpha-D-Ribose 5-phosphate -> Phosphate + D-Ribose  (cytosol)
   Genes: k141_23_24 or k141_34_9

79. Sucrose hydrolyzing enzyme, EC 2.4.1.10, 2.4.1.4, 2.4.1.9, 3.2.1.10, 3.2.1.20, 3.2.1.26, 3.2.1.48
   H2O + Sucrose -> D-Fructose + D-Glucose  (cytosol)
   Genes: k141_10_256 or k141_17_11 or k141_17_112

80. D Tagatose 1 phosphate kinase
   ATP + D-Tagatose-1-phosphate -> ADP + 3 H+ + D-Tagatose 1,6-biphosphate  (cytosol)
   Genes: k141_29_25

81. Trehalose-6-phosphate hydrolase, EC 3.2.1.122, 3.2.1.93
   H2O + Alpha,alpha'-Trehalose 6-phosphate -> D-Glucose 6-phosphate + D-Glucose  (cytosol)
   Genes: k141_17_112

82. UDPglucose 4-epimerase, EC 5.1.3.2
   UDPglucose <-> UDPgalactose  (cytosol)
   Genes: k141_15_6 or k141_17_107

83. UDPgalactose pyrophosphohydrolase, EC 3.6.1.45
   H2O + UDPgalactose -> Alpha-D-Galactose 1-phosphate + 2 H+ + UMP  (periplasm)
   Genes: k141_28_187

84. D-galactose 1-phosphatase, EC 3.1.3.94
   Alpha-D-Galactose 1-phosphate + H2O -> D-Galactose + Phosphate  (periplasm)

85. Gamma-glutamyl-gamma aminobutyric acid dehydrogenase, EC 1.2.1.-
   Gamma-glutamyl-gamma-butyraldehyde + H2O + NADP+ <-> Gamma-glutamyl-gamma aminobutyric acid + 2 H+ + NADPH  (cytosol)
   Genes: k141_33_88

86. Gamma-glutamyl-gamma-aminobutyric acid hydrolase, EC 3.5.1.94
   Gamma-glutamyl-gamma aminobutyric acid + H2O -> 4-Aminobutanoate + L-Glutamate  (cytosol)
   Genes: k141_30_41

87. Gamma glutamyl putrescine synthase, EC 6.3.1.11
   ATP + L-Glutamate + Putrescine -> ADP + Gamma-glutamyl-putrescine + H+ + Phosphate  (cytosol)
   Genes: k141_10_297

88. Gamma glutamyl putrescine oxidase
   Gamma-glutamyl-putrescine + H2O + O2 -> Gamma-glutamyl-gamma-butyraldehyde + Hydrogen peroxide + Ammonium  (cytosol)

Subsystem: Alternate Carbon Metabolism